MetaCyc:putrescine biosynthesis I in an organism or community that the file does not name
Subsystem of Model Exported from COBRA Toolbox (emilpaulitz/PCM), a genome-scale metabolic model of an organism or community that the file does not name. It holds 3 reactions and 3 genes.

1. L-arginine carboxy-lyase (agmatine-forming), EC 4.1.1.19
   L-Arginine + 1.92361 prot_Q9SI64 -> Agmatine + CO2, carbon dioxide  (chloroplast)
   Genes: At2g16500
   Note: Imported from aragem model, gpr from Uniprot

2. agmatine amidinohydrolase, EC 3.5.3.11
   H2O, water + Agmatine + 3.51667 prot_Q9ZPF5 -> Urea + Putrescine  (chloroplast)
   Genes: At4g08870
   Note: Imported from aragem model, gpr from Uniprot

3. L-arginine carboxy-lyase (agmatine-forming), EC 4.1.1.19
   L-Arginine + 1.94997 prot_O23141 -> Agmatine + CO2, carbon dioxide  (chloroplast)
   Genes: At4g34710
   Note: Imported from aragem model, gpr from Uniprot